Pyrimidine Deoxyribonucleosides Degradation (SMP0666868)

Organism: Pseudomonas aeruginosa
Category: Metabolite Pathway / Metabolic
Propagated by homology from SMP0002075

Description:
The degradation of deoxycytidine starts with deoxycytidine being introduced into the cytosol through either a nupG or nupC symporter. Once inside, it can can be degrade through water,a hydrogen ion and a deoxycytidien deaminsa resultin in the release of a ammonium and a a deoxyuridine. The deoxyuridine is then degraded through a uracil phosphorylase resulting in the release of a deoxyribose 1-phosphate and a uracil. The degradation of thymidine starts with thymidine being introduced into the cytosol through either a nupG or nupC symporter. Thymidine is then degrades through a phosphorylase resulting in the release of a thymine and a deoxyribose 1-phosphate.